One subsystem of NT5001 (franciscozorrilla/melanie_screen_GEMs), a genome-scale metabolic model of an organism or community that the file does not name: 4 reactions and 4 genes.
The model file names no subsystems; reactions are grouped by the subsystem or pathway that their identifiers have in BiGG, VMH, KEGG or MetaCyc, so a group may be only a fragment of its pathway.

reaction | equation | compartment | EC | gene rule | PMID
DCMP deaminase | DCMP + H+ + H2O ⇌ DUMP + Ammonium | cytosol | 3.5.4.12 | NZ_AP025240_1_2617 | -
ITP:cytidine 5'-phosphotransferase | Cytidine + ITP → CMP + H+ + IDP | cytosol | 2.7.1.48 | NZ_AP025240_1_2350 | -
Nucleoside-triphosphatase (UTP) | H2O + UTP → H+ + Phosphate + UDP | cytosol | 3.6.1.5 | NZ_AP025240_1_1008 | -
Uridine kinase (ITP:Uridine) | ITP + Uridine → H+ + IDP + UMP | cytosol | 2.7.1.48 | NZ_AP025240_1_1555 or NZ_AP025240_1_2350 | -

Genes: NZ_AP025240_1_2617, NZ_AP025240_1_2350, NZ_AP025240_1_1008, NZ_AP025240_1_1555

Subsystem: Pyrimidine metabolism